Shewanella_baltica_S15_bc12_testmultiplegenomes (TheMEMOLab/SalmonMicrobialGenomeAtlas_SMGA): Glycerophospholipid metabolism (part 1 of 2)
Organism: Shewanella baltica
153 reactions and 30 genes.

1. diacylglycerol kinase (n-C12:0)
   1,2-Diacyl-sn-glycerol (didodecanoyl, n-C12:0) + ATP => ADP + proton + 1,2-didodecanoyl-sn-glycerol 3-phosphate  (cytosol)
   Genes: Shewanella_baltica_S15_bc12__testmultiplegenomes.RAST.CDS.1958

2. CDP-diacylglycerol synthetase (n-C12:0), EC 2.7.7.41
   CTP + proton + 1,2-didodecanoyl-sn-glycerol 3-phosphate => CDP-1,2-didodecanoylglycerol + Diphosphate  (cytosol)
   Genes: Shewanella_baltica_S15_bc12__testmultiplegenomes.RAST.CDS.1477

3. Phosphatidylglycerol synthase (n-C12:0), EC 2.7.8.5
   CDP-1,2-didodecanoylglycerol + Glycerol 3-phosphate => CMP + proton + Phosphatidylglycerophosphate (didodecanoyl, n-C12:0)  (cytosol)
   Genes: Shewanella_baltica_S15_bc12__testmultiplegenomes.RAST.CDS.2675

4. phosphatidylglycerol phosphate phosphatase (n-C14:0), EC 3.1.3.27
   Water + Phosphatidylglycerophosphate (didodecanoyl, n-C12:0) => Phosphatidylglycerol (didodecanoyl, n-C12:0) + hydrogenphosphate  (cytosol)
   Genes: Shewanella_baltica_S15_bc12__testmultiplegenomes.RAST.CDS.1164 or Shewanella_baltica_S15_bc12__testmultiplegenomes.RAST.CDS.359

5. Phosphatidylserine syntase (n-C12:0), EC 2.7.8.8
   CDP-1,2-didodecanoylglycerol + L-serine => CMP + proton + phosphatidylserine (didodecanoyl, n-C12:0)  (cytosol)
   Genes: Shewanella_baltica_S15_bc12__testmultiplegenomes.RAST.CDS.2359 or Shewanella_baltica_S15_bc12__testmultiplegenomes.RAST.CDS.3421

6. Phosphatidylserine decarboxylase (n-C12:0), EC 4.1.1.65
   proton + phosphatidylserine (didodecanoyl, n-C12:0) => Carbon dioxide + phosphatidylethanolamine (didodecanoyl, n-C12:0)  (cytosol)
   Genes: Shewanella_baltica_S15_bc12__testmultiplegenomes.RAST.CDS.575

7. diacylglycerol kinase (n-C14:0)
   1,2-Diacyl-sn-glycerol (ditetradecanoyl, n-C14:0) + ATP => ADP + proton + 1,2-ditetradecanoyl-sn-glycerol 3-phosphate  (cytosol)
   Genes: Shewanella_baltica_S15_bc12__testmultiplegenomes.RAST.CDS.1958

8. CDP-diacylglycerol synthetase (n-C14:0), EC 2.7.7.41
   CTP + proton + 1,2-ditetradecanoyl-sn-glycerol 3-phosphate => CDP-1,2-ditetradecanoylglycerol + Diphosphate  (cytosol)
   Genes: Shewanella_baltica_S15_bc12__testmultiplegenomes.RAST.CDS.1477

9. Phosphatidylglycerol synthase (n-C14:0)
   CDP-1,2-ditetradecanoylglycerol + Glycerol 3-phosphate => CMP + proton + Phosphatidylglycerophosphate (ditetradecanoyl, n-C14:0)  (cytosol)
   Genes: Shewanella_baltica_S15_bc12__testmultiplegenomes.RAST.CDS.2675

10. phosphatidylglycerol phosphate phosphatase (n-C14:0)
   Water + Phosphatidylglycerophosphate (ditetradecanoyl, n-C14:0) => Phosphatidylglycerol (ditetradecanoyl, n-C14:0) + hydrogenphosphate  (cytosol)
   Genes: Shewanella_baltica_S15_bc12__testmultiplegenomes.RAST.CDS.1164 or Shewanella_baltica_S15_bc12__testmultiplegenomes.RAST.CDS.359

11. Phosphatidylserine syntase (n-C14:0)
   CDP-1,2-ditetradecanoylglycerol + L-serine => CMP + proton + phosphatidylserine (ditetradecanoyl, n-C14:0)  (cytosol)
   Genes: Shewanella_baltica_S15_bc12__testmultiplegenomes.RAST.CDS.3421 or Shewanella_baltica_S15_bc12__testmultiplegenomes.RAST.CDS.2359

12. Phosphatidylserine decarboxylase (n-C14:0)
   proton + phosphatidylserine (ditetradecanoyl, n-C14:0) => Carbon dioxide + phosphatidylethanolamine (ditetradecanoyl, n-C14:0)  (cytosol)
   Genes: Shewanella_baltica_S15_bc12__testmultiplegenomes.RAST.CDS.575

13. diacylglycerol kinase (n-C14:1)
   1,2-Diacyl-sn-glycerol (ditetradec-7-enoyl, n-C14:1) + ATP => ADP + proton + 1,2-ditetradec-7-enoyl-sn-glycerol 3-phosphate  (cytosol)
   Genes: Shewanella_baltica_S15_bc12__testmultiplegenomes.RAST.CDS.1958

14. CDP-diacylglycerol synthetase (n-C14:1), EC 2.7.7.41
   CTP + proton + 1,2-ditetradec-7-enoyl-sn-glycerol 3-phosphate => CDP-1,2-ditetradec-7-enoylglycerol + Diphosphate  (cytosol)
   Genes: Shewanella_baltica_S15_bc12__testmultiplegenomes.RAST.CDS.1477

15. Phosphatidylglycerol synthase (n-C14:1)
   CDP-1,2-ditetradec-7-enoylglycerol + Glycerol 3-phosphate => CMP + proton + Phosphatidylglycerophosphate (ditetradec-7-enoyl, n-C14:1)  (cytosol)
   Genes: Shewanella_baltica_S15_bc12__testmultiplegenomes.RAST.CDS.2675

16. phosphatidylglycerol phosphate phosphatase (n-C14:1)
   Water + Phosphatidylglycerophosphate (ditetradec-7-enoyl, n-C14:1) => Phosphatidylglycerol (ditetradec-7-enoyl, n-C14:1) + hydrogenphosphate  (cytosol)
   Genes: Shewanella_baltica_S15_bc12__testmultiplegenomes.RAST.CDS.1164 or Shewanella_baltica_S15_bc12__testmultiplegenomes.RAST.CDS.359

17. Phosphatidylserine syntase (n-C14:1)
   CDP-1,2-ditetradec-7-enoylglycerol + L-serine => CMP + proton + phosphatidylserine (ditetradec-7-enoyl, n-C14:1)  (cytosol)
   Genes: Shewanella_baltica_S15_bc12__testmultiplegenomes.RAST.CDS.2359 or Shewanella_baltica_S15_bc12__testmultiplegenomes.RAST.CDS.3421

18. Phosphatidylserine decarboxylase (n-C14:1)
   proton + phosphatidylserine (ditetradec-7-enoyl, n-C14:1) => Carbon dioxide + phosphatidylethanolamine (ditetradec-7-enoyl, n-C14:1)  (cytosol)
   Genes: Shewanella_baltica_S15_bc12__testmultiplegenomes.RAST.CDS.575

19. diacylglycerol kinase (n-C16:0), EC 2.7.1.107
   1,2-Diacyl-sn-glycerol (dihexadecanoyl, n-C16:0) + ATP => ADP + proton + 1,2-dihexadecanoyl-sn-glycerol 3-phosphate  (cytosol)
   Genes: Shewanella_baltica_S15_bc12__testmultiplegenomes.RAST.CDS.1958

20. CDP-diacylglycerol synthetase (n-C16:0), EC 2.7.7.41
   CTP + proton + 1,2-dihexadecanoyl-sn-glycerol 3-phosphate => CDP-1,2-dihexadecanoylglycerol + Diphosphate  (cytosol)
   Genes: Shewanella_baltica_S15_bc12__testmultiplegenomes.RAST.CDS.1477

21. Phosphatidylglycerol synthase (n-C16:0), EC 2.7.8.5
   CDP-1,2-dihexadecanoylglycerol + Glycerol 3-phosphate => CMP + proton + Phosphatidylglycerophosphate (dihexadecanoyl, n-C16:0)  (cytosol)
   Genes: Shewanella_baltica_S15_bc12__testmultiplegenomes.RAST.CDS.2675

22. phosphatidylglycerol phosphate phosphatase (n-C16:0), EC 3.1.3.27
   Water + Phosphatidylglycerophosphate (dihexadecanoyl, n-C16:0) => Phosphatidylglycerol (dihexadecanoyl, n-C16:0) + hydrogenphosphate  (cytosol)
   Genes: Shewanella_baltica_S15_bc12__testmultiplegenomes.RAST.CDS.1164 or Shewanella_baltica_S15_bc12__testmultiplegenomes.RAST.CDS.359

23. Phosphatidylserine syntase (n-C16:0), EC 2.7.8.8
   CDP-1,2-dihexadecanoylglycerol + L-serine => CMP + proton + phosphatidylserine (dihexadecanoyl, n-C16:0)  (cytosol)
   Genes: Shewanella_baltica_S15_bc12__testmultiplegenomes.RAST.CDS.2359 or Shewanella_baltica_S15_bc12__testmultiplegenomes.RAST.CDS.3421

24. Phosphatidylserine decarboxylase (n-C16:0), EC 4.1.1.65
   proton + phosphatidylserine (dihexadecanoyl, n-C16:0) => Carbon dioxide + phosphatidylethanolamine (dihexadecanoyl, n-C16:0)  (cytosol)
   Genes: Shewanella_baltica_S15_bc12__testmultiplegenomes.RAST.CDS.575

25. diacylglycerol kinase (n-C16:1)
   1,2-Diacyl-sn-glycerol (dihexadec-9-enoyl, n-C16:1) + ATP => ADP + proton + 1,2-dihexadec-9-enoyl-sn-glycerol 3-phosphate  (cytosol)
   Genes: Shewanella_baltica_S15_bc12__testmultiplegenomes.RAST.CDS.1958

26. CDP-diacylglycerol synthetase (n-C16:1), EC 2.7.7.41
   CTP + proton + 1,2-dihexadec-9-enoyl-sn-glycerol 3-phosphate => CDP-1,2-dihexadec-9-enoylglycerol + Diphosphate  (cytosol)
   Genes: Shewanella_baltica_S15_bc12__testmultiplegenomes.RAST.CDS.1477

27. Phosphatidylglycerol synthase (n-C16:1), EC 2.7.8.5
   CDP-1,2-dihexadec-9-enoylglycerol + Glycerol 3-phosphate => CMP + proton + Phosphatidylglycerophosphate (dihexadec-9-enoyl, n-C16:1)  (cytosol)
   Genes: Shewanella_baltica_S15_bc12__testmultiplegenomes.RAST.CDS.2675

28. phosphatidylglycerol phosphate phosphatase (n-C16:1), EC 3.1.3.27
   Water + Phosphatidylglycerophosphate (dihexadec-9-enoyl, n-C16:1) => Phosphatidylglycerol (dihexadec-9-enoyl, n-C16:1) + hydrogenphosphate  (cytosol)
   Genes: Shewanella_baltica_S15_bc12__testmultiplegenomes.RAST.CDS.1164 or Shewanella_baltica_S15_bc12__testmultiplegenomes.RAST.CDS.359

29. Phosphatidylserine syntase (n-C16:1), EC 2.7.8.8
   CDP-1,2-dihexadec-9-enoylglycerol + L-serine => CMP + proton + phosphatidylserine (dihexadec-9-enoyl, n-C16:1)  (cytosol)
   Genes: Shewanella_baltica_S15_bc12__testmultiplegenomes.RAST.CDS.2359 or Shewanella_baltica_S15_bc12__testmultiplegenomes.RAST.CDS.3421

30. Phosphatidylserine decarboxylase (n-C16:1), EC 4.1.1.65
   proton + phosphatidylserine (dihexadec-9-enoyl, n-C16:1) => Carbon dioxide + phosphatidylethanolamine (dihexadec-9enoyl, n-C16:1)  (cytosol)
   Genes: Shewanella_baltica_S15_bc12__testmultiplegenomes.RAST.CDS.575

31. diacylglycerol kinase (n-C18:0)
   1,2-Diacyl-sn-glycerol (dioctadecanoyl, n-C18:0) + ATP => ADP + proton + 1,2-dioctadecanoyl-sn-glycerol 3-phosphate  (cytosol)
   Genes: Shewanella_baltica_S15_bc12__testmultiplegenomes.RAST.CDS.1958

32. cardiolipin hydrolase periplasm n C18 0
   proton + 1,2-dioctadecanoyl-sn-glycerol 3-phosphate + Phosphatidylglycerol (dioctadecanoyl, n-C18:0) => cardiolipin (tetraoctadecanoyl, n-C18:0) + Water  (cytosol)

33. CDP-diacylglycerol synthetase (n-C18:0), EC 2.7.7.41
   CTP + proton + 1,2-dioctadecanoyl-sn-glycerol 3-phosphate => CDP-1,2-dioctadecanoylglycerol + Diphosphate  (cytosol)
   Genes: Shewanella_baltica_S15_bc12__testmultiplegenomes.RAST.CDS.1477

34. Phosphatidylglycerol synthase (n-C18:0), EC 2.7.8.5
   CDP-1,2-dioctadecanoylglycerol + Glycerol 3-phosphate => CMP + proton + Phosphatidylglycerophosphate (dioctadecanoyl, n-C18:0)  (cytosol)
   Genes: Shewanella_baltica_S15_bc12__testmultiplegenomes.RAST.CDS.2675

35. phosphatidylglycerol phosphate phosphatase (n-C18:0), EC 3.1.3.27
   Water + Phosphatidylglycerophosphate (dioctadecanoyl, n-C18:0) => Phosphatidylglycerol (dioctadecanoyl, n-C18:0) + hydrogenphosphate  (cytosol)
   Genes: Shewanella_baltica_S15_bc12__testmultiplegenomes.RAST.CDS.1164 or Shewanella_baltica_S15_bc12__testmultiplegenomes.RAST.CDS.359

36. Phosphatidylserine syntase (n-C18:0), EC 2.7.8.8
   CDP-1,2-dioctadecanoylglycerol + L-serine => CMP + proton + phosphatidylserine (dioctadecanoyl, n-C18:0)  (cytosol)
   Genes: Shewanella_baltica_S15_bc12__testmultiplegenomes.RAST.CDS.2359 or Shewanella_baltica_S15_bc12__testmultiplegenomes.RAST.CDS.3421

37. Phosphatidylserine decarboxylase (n-C18:0), EC 4.1.1.65
   proton + phosphatidylserine (dioctadecanoyl, n-C18:0) => Carbon dioxide + phosphatidylethanolamine (dioctadecanoyl, n-C18:0)  (cytosol)
   Genes: Shewanella_baltica_S15_bc12__testmultiplegenomes.RAST.CDS.575

38. Phospholipase A1 (phosphatidate, n-C18:0)
   Water + 1,2-dioctadecanoyl-sn-glycerol 3-phosphate => 2-octadecanoyl-sn-glycerol 3-phosphate + octadecanoate (n-C18:0)  (cytosol)
   Genes: Shewanella_baltica_S15_bc12__testmultiplegenomes.RAST.CDS.3592

39. Lysophospholipase L2 (2-acylglycerophosphotidate, n-C18:0), EC 3.1.1.5
   2-octadecanoyl-sn-glycerol 3-phosphate + Water => Glycerol 3-phosphate + 2 proton + octadecanoate (n-C18:0)  (cytosol)
   Genes: Shewanella_baltica_S15_bc12__testmultiplegenomes.RAST.CDS.4694

40. glycerol-3-phosphate acyltransferase (C12:0), EC 2.3.1.15
   Dodecanoyl-ACP (n-C12:0ACP) + Glycerol 3-phosphate => 1-acyl-sn-glycerol 3-phosphate(2-) + acyl carrier protein  (cytosol)
   Genes: Shewanella_baltica_S15_bc12__testmultiplegenomes.RAST.CDS.4513 or (Shewanella_baltica_S15_bc12__testmultiplegenomes.RAST.CDS.1817 or Shewanella_baltica_S15_bc12__testmultiplegenomes.RAST.CDS.4306 or Shewanella_baltica_S15_bc12__testmultiplegenomes.RAST.CDS.4307)

41. Lysophospholipase L1 (2-acylglycerophosphotidate, n-C12:0)
   1-acyl-sn-glycerol 3-phosphate(2-) + Water => laurate + Glycerol 3-phosphate + proton  (cytosol)
   Genes: Shewanella_baltica_S15_bc12__testmultiplegenomes.RAST.CDS.4694

42. glycerol-3-phosphate acyltransferase (C14:0), EC 2.3.1.15
   Glycerol 3-phosphate + Myristoyl-ACP (n-C14:0ACP) => 1-tetradecanoyl-sn-glycerol 3-phosphate + acyl carrier protein  (cytosol)
   Genes: Shewanella_baltica_S15_bc12__testmultiplegenomes.RAST.CDS.4513

43. 1-tetradecanoyl-sn-glycerol 3-phosphate O-acyltransferase (n-C14:0), EC 2.3.1.51
   1-tetradecanoyl-sn-glycerol 3-phosphate + Myristoyl-ACP (n-C14:0ACP) => acyl carrier protein + 1,2-ditetradecanoyl-sn-glycerol 3-phosphate  (cytosol)
   Genes: Shewanella_baltica_S15_bc12__testmultiplegenomes.RAST.CDS.554

44. hexadecanoyl-ACP[acyl-carrier-protein] transferase
   Coenzyme A + Palmitoyl-ACP (n-C16:0ACP) <=> acyl carrier protein + Palmitoyl-CoA (n-C16:0CoA)  (cytosol)
   Genes: Shewanella_baltica_S15_bc12__testmultiplegenomes.RAST.CDS.1815

45. stearyl-ACP[acyl-carrier-protein] transferase
   Coenzyme A + Octadecanoyl-ACP (n-C18:0ACP) <=> acyl carrier protein + Stearoyl-CoA (n-C18:0CoA)  (cytosol)
   Genes: Shewanella_baltica_S15_bc12__testmultiplegenomes.RAST.CDS.1815

46. tetradecanoyl-ACP[acyl-carrier-protein] transferase
   Coenzyme A + Myristoyl-ACP (n-C14:0ACP) <=> acyl carrier protein + Tetradecanoyl-CoA (n-C14:0CoA)  (cytosol)
   Genes: Shewanella_baltica_S15_bc12__testmultiplegenomes.RAST.CDS.1815

47. stearoyl-1-acylglycerol-3-phosphate O-acyltransferase
   1-octadecanoyl-sn-glycerol 3-phosphate + Stearoyl-CoA (n-C18:0CoA) => Coenzyme A + 1,2-dioctadecanoyl-sn-glycerol 3-phosphate  (cytosol)

48. Lysophospholipase L1 (2-acylglycerophosphotidate, n-C14:0)
   1-tetradecanoyl-sn-glycerol 3-phosphate + Water => Glycerol 3-phosphate + proton + tetradecanoate (n-C14:0)  (cytosol)
   Genes: Shewanella_baltica_S15_bc12__testmultiplegenomes.RAST.CDS.4694

49. glycerol-3-phosphate acyltransferase (C14:1), EC 2.3.1.15
   Glycerol 3-phosphate + cis-tetradec-7-enoyl-[acyl-carrier protein] (n-C14:1) => 1-tetradec-7-enoyl-sn-glycerol 3-phosphate + acyl carrier protein  (cytosol)
   Genes: Shewanella_baltica_S15_bc12__testmultiplegenomes.RAST.CDS.4513 or (Shewanella_baltica_S15_bc12__testmultiplegenomes.RAST.CDS.4307 or Shewanella_baltica_S15_bc12__testmultiplegenomes.RAST.CDS.4306 or Shewanella_baltica_S15_bc12__testmultiplegenomes.RAST.CDS.1817)

50. Lysophospholipase L1 (2-acylglycerophosphotidate, n-C14:1)
   1-tetradec-7-enoyl-sn-glycerol 3-phosphate + Water => Glycerol 3-phosphate + proton + tetradecenoate (n-C14:1)  (cytosol)
   Genes: Shewanella_baltica_S15_bc12__testmultiplegenomes.RAST.CDS.4694

51. glycerol-3-phosphate acyltransferase (C16:0), EC 2.3.1.15
   Glycerol 3-phosphate + Palmitoyl-ACP (n-C16:0ACP) => 1-hexadecanoyl-sn-glycerol 3-phosphate + acyl carrier protein  (cytosol)
   Genes: Shewanella_baltica_S15_bc12__testmultiplegenomes.RAST.CDS.4513 or (Shewanella_baltica_S15_bc12__testmultiplegenomes.RAST.CDS.4307 or Shewanella_baltica_S15_bc12__testmultiplegenomes.RAST.CDS.1817 or Shewanella_baltica_S15_bc12__testmultiplegenomes.RAST.CDS.4306)

52. Lysophospholipase L1 (2-acylglycerophosphotidate, n-C16:0)
   1-hexadecanoyl-sn-glycerol 3-phosphate + Water => Glycerol 3-phosphate + proton + Hexadecanoate (n-C16:0)  (cytosol)
   Genes: Shewanella_baltica_S15_bc12__testmultiplegenomes.RAST.CDS.4694

53. glycerol-3-phosphate acyltransferase (C16:1), EC 2.3.1.15
   Glycerol 3-phosphate + cis-hexadec-9-enoyl-[acyl-carrier protein] (n-C16:1) => 1-hexadec-9-enoyl-sn-glycerol 3-phosphate + acyl carrier protein  (cytosol)
   Genes: Shewanella_baltica_S15_bc12__testmultiplegenomes.RAST.CDS.4513

54. Lysophospholipase L1 (2-acylglycerophosphotidate, n-C16:1)
   1-hexadec-9-enoyl-sn-glycerol 3-phosphate + Water => Glycerol 3-phosphate + proton + Hexadecenoate (n-C16:1)  (cytosol)
   Genes: Shewanella_baltica_S15_bc12__testmultiplegenomes.RAST.CDS.4694

55. glycerol-3-phosphate acyltransferase (C18:0), EC 2.3.1.15
   Glycerol 3-phosphate + Octadecanoyl-ACP (n-C18:0ACP) => 1-octadecanoyl-sn-glycerol 3-phosphate + acyl carrier protein  (cytosol)
   Genes: Shewanella_baltica_S15_bc12__testmultiplegenomes.RAST.CDS.4513

56. Lysophospholipase L1 (2-acylglycerophosphotidate, n-C18:0)
   1-octadecanoyl-sn-glycerol 3-phosphate + Water => Glycerol 3-phosphate + proton + octadecanoate (n-C18:0)  (cytosol)
   Genes: Shewanella_baltica_S15_bc12__testmultiplegenomes.RAST.CDS.4694

57. glycerol-3-phosphate acyltransferase (C18:1), EC 2.3.1.15
   Glycerol 3-phosphate + cis-octadec-11-enoyl-[acyl-carrier protein] (n-C18:1) => 1-octadec-11-enoyl-sn-glycerol 3-phosphate + acyl carrier protein  (cytosol)
   Genes: Shewanella_baltica_S15_bc12__testmultiplegenomes.RAST.CDS.4513

58. 1-octadec-7-enoyl-sn-glycerol 3-phosphate O-acyltransferase (n-C18:1), EC 2.3.1.51
   1-octadec-11-enoyl-sn-glycerol 3-phosphate + cis-octadec-11-enoyl-[acyl-carrier protein] (n-C18:1) => acyl carrier protein + 1,2-dioctadec-11-enoyl-sn-glycerol 3-phosphate  (cytosol)
   Genes: Shewanella_baltica_S15_bc12__testmultiplegenomes.RAST.CDS.554

59. CDP-diacylglycerol synthetase (n-C18:1), EC 2.7.7.41
   CTP + proton + 1,2-dioctadec-11-enoyl-sn-glycerol 3-phosphate => CDP-1,2-dioctadec-11-enoylglycerol + Diphosphate  (cytosol)
   Genes: Shewanella_baltica_S15_bc12__testmultiplegenomes.RAST.CDS.1477

60. Phosphatidylglycerol synthase (n-C18:1), EC 2.7.8.5
   CDP-1,2-dioctadec-11-enoylglycerol + Glycerol 3-phosphate => CMP + proton + Phosphatidylglycerophosphate (dioctadec-11-enoyl, n-C18:1)  (cytosol)
   Genes: Shewanella_baltica_S15_bc12__testmultiplegenomes.RAST.CDS.2675

61. phosphatidylglycerol phosphate phosphatase (n-C18:1), EC 3.1.3.27
   Water + Phosphatidylglycerophosphate (dioctadec-11-enoyl, n-C18:1) => Phosphatidylglycerol (dioctadec-11-enoyl, n-C18:1) + hydrogenphosphate  (cytosol)
   Genes: Shewanella_baltica_S15_bc12__testmultiplegenomes.RAST.CDS.1164 or Shewanella_baltica_S15_bc12__testmultiplegenomes.RAST.CDS.359

62. Phosphatidylserine syntase (n-C18:1), EC 2.7.8.8
   CDP-1,2-dioctadec-11-enoylglycerol + L-serine => CMP + proton + phosphatidylserine (dioctadec-11-enoyl, n-C18:1)  (cytosol)
   Genes: Shewanella_baltica_S15_bc12__testmultiplegenomes.RAST.CDS.2359 or Shewanella_baltica_S15_bc12__testmultiplegenomes.RAST.CDS.3421

63. Phosphatidylserine decarboxylase (n-C18:1), EC 4.1.1.65
   proton + phosphatidylserine (dioctadec-11-enoyl, n-C18:1) => Carbon dioxide + phosphatidylethanolamine (dioctadec-11-enoyl, n-C18:1)  (cytosol)
   Genes: Shewanella_baltica_S15_bc12__testmultiplegenomes.RAST.CDS.575

64. Lysophospholipase L1 (2-acylglycerophosphotidate, n-C18:1)
   1-octadec-11-enoyl-sn-glycerol 3-phosphate + Water => Glycerol 3-phosphate + proton + octadecenoate (n-C18:1)  (cytosol)
   Genes: Shewanella_baltica_S15_bc12__testmultiplegenomes.RAST.CDS.4694

65. anteisopentadecanoyl-glycerol-3-phosphate O-acyltransferase
   fa4coa,Anteiso-C15:0 CoA Anteisopentadecanoyl-CoA + Glycerol 3-phosphate + proton => 1-anteisopentadecanoyl-sn-glycerol 3-phosphate (12-methyl-tetradecanoyl, anteiso-C15) + Coenzyme A  (cytosol)
   Genes: Shewanella_baltica_S15_bc12__testmultiplegenomes.RAST.CDS.4513

66. anteisoheptadecanoyl-glycerol-3-phosphate O-acyltransferase
   fa12coa,Anteiso-C17:0 CoA Anteisoheptadecanoyl-CoA + Glycerol 3-phosphate => 1-anteisoheptadecanoyl-sn-glycerol 3-phosphate (14-methyl-hexadecanoyl, anteiso-C17) + Coenzyme A  (cytosol)
   Genes: Shewanella_baltica_S15_bc12__testmultiplegenomes.RAST.CDS.4513

67. isotetradecanoyl-glycerol-3-phosphate O-acyltransferase
   Glycerol 3-phosphate + proton + fa1coa,Iso-C14:0 CoA Isotetradecanoyl-CoA => 1-isotetradecanoyl-sn-glycerol 3-phosphate (12-methyl-tridecanoyl, iso-C14) + Coenzyme A  (cytosol)
   Genes: Shewanella_baltica_S15_bc12__testmultiplegenomes.RAST.CDS.4513

68. isopentadecanoyl-glycerol-3-phosphate O-acyltransferase
   Glycerol 3-phosphate + proton + fa3coa,Iso-C15:0 CoA Isopentadecanoyl-CoA => 1-isopentadecanoyl-sn-glycerol 3-phosphate (13-methyl-tetradecanoyl, iso-C15) + Coenzyme A  (cytosol)
   Genes: Shewanella_baltica_S15_bc12__testmultiplegenomes.RAST.CDS.4513

69. isohexadecanoyl-glycerol-3-phosphate O-acyltransferase
   Glycerol 3-phosphate + proton + fa6coa,Iso-C16:0 CoA Isohexadecanoyl-CoA => 1-isohexadecanoyl-sn-glycerol 3-phosphate (14-methyl-pentadecanoyl, iso-C16) + Coenzyme A  (cytosol)
   Genes: Shewanella_baltica_S15_bc12__testmultiplegenomes.RAST.CDS.4513

70. isoheptadecanoyl-glycerol-3-phosphate O-acyltransferase
   Glycerol 3-phosphate + fa11coa, Iso-C17:0 CoA Isoheptadecanoyl-CoA => 1-isoheptadecanoyl-sn-glycerol 3-phosphate (15-methyl-hexadecanoyl, iso-C17) + Coenzyme A  (cytosol)
   Genes: Shewanella_baltica_S15_bc12__testmultiplegenomes.RAST.CDS.4513

71. Glycerol-3-Phosphate Dehydrogenase (NAD), EC 1.1.1.8, 1.1.1.94
   Glycerol 3-phosphate + Nicotinamide adenine dinucleotide <=> Dihydroxyacetone phosphate + proton + Nicotinamide adenine dinucleotide - reduced  (cytosol)
   Genes: Shewanella_baltica_S15_bc12__testmultiplegenomes.RAST.CDS.49

72. Alkaline Phosphatase, EC 3.1.3, 3.1.3.1, 3.1.3.2
   Dihydroxyacetone phosphate + Water => glycerone + hydrogenphosphate  (cytosol)
   Genes: Shewanella_baltica_S15_bc12__testmultiplegenomes.RAST.CDS.3882 or Shewanella_baltica_S15_bc12__testmultiplegenomes.RAST.CDS.3883 or Shewanella_baltica_S15_bc12__testmultiplegenomes.RAST.CDS.4445 or Shewanella_baltica_S15_bc12__testmultiplegenomes.RAST.CDS.3720 or Shewanella_baltica_S15_bc12__testmultiplegenomes.RAST.CDS.2473

73. glycerol-3-phosphate dehydrogenase (NADP), EC 1.1.1.94
   Glycerol 3-phosphate + Nicotinamide adenine dinucleotide phosphate => Dihydroxyacetone phosphate + proton + Nicotinamide adenine dinucleotide phosphate - reduced  (cytosol)
   Genes: Shewanella_baltica_S15_bc12__testmultiplegenomes.RAST.CDS.49

74. glycerol-3-phosphate dehydrogenase (ubiquinone-8)
   Glycerol 3-phosphate + Ubiquinone-8 => Dihydroxyacetone phosphate + Ubiquinol-8  (cytosol)
   Genes: Shewanella_baltica_S15_bc12__testmultiplegenomes.RAST.CDS.886

75. glycerol-3-phosphate dehydrogenase (menaquinone-8)
   Glycerol 3-phosphate + Menaquinone 8 => Dihydroxyacetone phosphate + Menaquinol 8  (cytosol)
   Genes: Shewanella_baltica_S15_bc12__testmultiplegenomes.RAST.CDS.886

76. glycerol-3-phosphate dehydrogenase (demethylmenaquinone-8), EC 1.1.99.5
   2-Demethylmenaquinone 8 + Glycerol 3-phosphate => 2-Demethylmenaquinol 8 + Dihydroxyacetone phosphate  (cytosol)
   Genes: Shewanella_baltica_S15_bc12__testmultiplegenomes.RAST.CDS.886

77. glycerol 3 phosphate dehydrogenase FAD irreversible
   Flavin adenine dinucleotide oxidized + Glycerol 3-phosphate => Dihydroxyacetone phosphate + Flavin adenine dinucleotide reduced  (cytosol)
   Genes: Shewanella_baltica_S15_bc12__testmultiplegenomes.RAST.CDS.886

78. anteisopentadecanoyl-CDPdiacylglycerolsn-glycerol-3-phosphate 3-phosphatidyltransferase
   CDP-1,2-dianteisopentadecanoylglycerol (12-methyl-tetradecanoyl, anteiso-C15) + Glycerol 3-phosphate => CMP + proton + Phosphatidylglycerophosphate (12-methyl-tetradecanoyl, anteiso-C15)  (cytosol)
   Genes: Shewanella_baltica_S15_bc12__testmultiplegenomes.RAST.CDS.2675

79. anteisopentadecanoyl-Phosphatidylglycerophosphate phosphohydrolase
   Water + Phosphatidylglycerophosphate (12-methyl-tetradecanoyl, anteiso-C15) => Phosphatidylglycerol (12-methyl-tetradecanoyl, anteiso-C15) + hydrogenphosphate  (cytosol)
   Genes: Shewanella_baltica_S15_bc12__testmultiplegenomes.RAST.CDS.1164 or Shewanella_baltica_S15_bc12__testmultiplegenomes.RAST.CDS.359